Pathway: Carbon metabolism - Vulcanimicrobium alpinum
KEGG pathway vab01200
Organism: Vulcanimicrobium alpinum (Prokaryotes > Bacteria > Vulcanimicrobiota > Vulcanimicrobium)
Derived from the reference map by orthology, which does not show that the pathway is active here.
Class: Pathway map

Reductive pentose phosphate cycle (Calvin cycle) (module M00165, complete in this genome)
(1) CO2 + D-Ribulose 1,5-bisphosphate => 3-Phospho-D-glycerate. D-Ribulose 1,5-bisphosphate + CO2 + H2O <=> 2 3-Phospho-D-glycerate (R00024, EC 4.1.1.39). Catalysed by ribulose-bisphosphate carboxylase large chain: cbbL (WPS_15590); ribulose-bisphosphate carboxylase small chain: WPS_15580.
(2) 3-Phospho-D-glycerate <=> 3-Phospho-D-glyceroyl phosphate. ATP + 3-Phospho-D-glycerate <=> ADP + 3-Phospho-D-glyceroyl phosphate (R01512, EC 2.7.2.3). Catalysed by phosphoglycerate kinase: pgk (WPS_29820).
(3) 3-Phospho-D-glyceroyl phosphate <=> D-Glyceraldehyde 3-phosphate. D-Glyceraldehyde 3-phosphate + Orthophosphate + NAD+ <=> 3-Phospho-D-glyceroyl phosphate + NADH + H+ (R01061, EC 1.2.1.12). Catalysed by glyceraldehyde 3-phosphate dehydrogenase (phosphorylating): WPS_29800.
(4) D-Glyceraldehyde 3-phosphate <=> Glycerone phosphate (R01015, EC 5.3.1.1). Catalysed by triosephosphate isomerase (TIM): tpiA (WPS_29830).
(5) D-Glyceraldehyde 3-phosphate + Glycerone phosphate <=> D-Fructose 1,6-bisphosphate. D-Fructose 1,6-bisphosphate <=> Glycerone phosphate + D-Glyceraldehyde 3-phosphate (R01068, EC 4.1.2.13). Catalysed by fructose-bisphosphate aldolase, class I: WPS_33790; fructose-bisphosphate aldolase, class I: fbaB (WPS_22740).
(6) D-Fructose 1,6-bisphosphate => D-Fructose 6-phosphate. D-Fructose 1,6-bisphosphate + H2O <=> D-Fructose 6-phosphate + Orthophosphate (R00762, EC 3.1.3.11). Catalysed by fructose-1,6-bisphosphatase II: glpX (WPS_08110).
(7) D-Fructose 6-phosphate + D-Glyceraldehyde 3-phosphate <=> D-Erythrose 4-phosphate + D-Xylulose 5-phosphate (R01067, EC 2.2.1.1). Catalysed by transketolase: WPS_11240, WPS_11250, WPS_13970, WPS_24510, WPS_24520, WPS_33780.
(8) D-Erythrose 4-phosphate + Glycerone phosphate => Sedoheptulose 1,7-bisphosphate. Sedoheptulose 1,7-bisphosphate <=> Glycerone phosphate + D-Erythrose 4-phosphate (R01829, EC 4.1.2.13). Catalysed by fructose-bisphosphate aldolase, class I: WPS_33790; fructose-bisphosphate aldolase, class I: fbaB.
(9) From the product of step 7: D-Erythrose 4-phosphate + D-Fructose 6-phosphate <=> Sedoheptulose 7-phosphate + D-Glyceraldehyde 3-phosphate. Sedoheptulose 7-phosphate + D-Glyceraldehyde 3-phosphate <=> D-Erythrose 4-phosphate + D-Fructose 6-phosphate (R08575, EC 2.2.1.2). Catalysed by transaldolase / glucose-6-phosphate isomerase: WPS_13960.
(10) From the product of step 8: Sedoheptulose 1,7-bisphosphate => Sedoheptulose 7-phosphate. Reaction R01845. No gene is listed for this step.
(11) Sedoheptulose 7-phosphate + D-Glyceraldehyde 3-phosphate <=> D-Ribose 5-phosphate + D-Xylulose 5-phosphate (R01641, EC 2.2.1.1). Catalysed by transketolase: WPS_11240, WPS_11250, WPS_13970, WPS_24510, WPS_24520, WPS_33780.
(12) D-Ribose 5-phosphate <=> D-Ribulose 5-phosphate (R01056, EC 5.3.1.6). Catalysed by ribose 5-phosphate isomerase A: rpiA (WPS_03140); ribose 5-phosphate isomerase B: WPS_04460.
(13) From the product of step 11: D-Xylulose 5-phosphate <=> D-Ribulose 5-phosphate. D-Ribulose 5-phosphate <=> D-Xylulose 5-phosphate (R01529, EC 5.1.3.1). Catalysed by ribulose-phosphate 3-epimerase: WPS_14110.
(14) D-Ribulose 5-phosphate => D-Ribulose 1,5-bisphosphate. ATP + D-Ribulose 5-phosphate <=> ADP + D-Ribulose 1,5-bisphosphate (R01523, EC 2.7.1.19). Catalysed by phosphoribulokinase: WPS_15820, WPS_16750, WPS_33770.

Pentose phosphate pathway (Pentose phosphate cycle) (module M00004, complete in this genome)
(1) beta-D-Glucose 6-phosphate => D-Glucono-1,5-lactone 6-phosphate. beta-D-Glucose 6-phosphate + NADP+ <=> D-Glucono-1,5-lactone 6-phosphate + NADPH + H+ (R02736, EC 1.1.1.363, 1.1.1.49). Catalysed by glucose-6-phosphate 1-dehydrogenase: zwf (WPS_13940). Alternatively: beta-D-Glucose 6-phosphate + NAD+ <=> D-Glucono-1,5-lactone 6-phosphate + NADH + H+ (R10907, EC 1.1.1.363). Catalysed by glucose-6-phosphate 1-dehydrogenase: zwf.
(2) D-Glucono-1,5-lactone 6-phosphate => 6-Phospho-D-gluconate. D-Glucono-1,5-lactone 6-phosphate + H2O <=> 6-Phospho-D-gluconate (R02035, EC 3.1.1.31). Catalysed by 6-phosphogluconolactonase: WPS_13880.
(3) 6-Phospho-D-gluconate => D-Ribulose 5-phosphate. 6-Phospho-D-gluconate + NADP+ <=> D-Ribulose 5-phosphate + CO2 + NADPH + H+ (R01528, EC 1.1.1.44). Catalysed by 6-phosphogluconate dehydrogenase: WPS_13950. Alternatively: 6-Phospho-D-gluconate + NAD+ <=> D-Ribulose 5-phosphate + CO2 + NADH + H+ (R10221, EC 1.1.1.343). Catalysed by 6-phosphogluconate dehydrogenase: WPS_13950.
(4) D-Ribulose 5-phosphate <=> D-Xylulose 5-phosphate. Reaction R01529 (WPS_14110), as in step 13 of module M00165.
(5) From the product of step 3: D-Ribulose 5-phosphate <=> D-Ribose 5-phosphate. Reaction R01056 (rpiA, WPS_04460), as in step 12 of module M00165.
(6) D-Ribose 5-phosphate + D-Xylulose 5-phosphate <=> Sedoheptulose 7-phosphate + D-Glyceraldehyde 3-phosphate. Reaction R01641 (WPS_11240, WPS_11250, WPS_13970, WPS_24510, WPS_24520, WPS_33780), as in step 11 of module M00165.
(7) Sedoheptulose 7-phosphate + D-Glyceraldehyde 3-phosphate <=> D-Erythrose 4-phosphate + D-Fructose 6-phosphate. Reaction R08575 (WPS_13960), as in step 9 of module M00165.
(8) D-Erythrose 4-phosphate + D-Xylulose 5-phosphate <=> D-Fructose 6-phosphate + D-Glyceraldehyde 3-phosphate. Reaction R01067 (WPS_11240, WPS_11250, WPS_13970, WPS_24510, WPS_24520, WPS_33780), as in step 7 of module M00165.
(9) D-Fructose 6-phosphate <=> alpha-D-Glucose 6-phosphate. alpha-D-Glucose 6-phosphate <=> D-Fructose 6-phosphate (R13199, EC 5.3.1.9). Catalysed by transaldolase / glucose-6-phosphate isomerase: WPS_13960.
(10) alpha-D-Glucose 6-phosphate <=> beta-D-Glucose 6-phosphate (R02739, EC 5.3.1.9). Catalysed by transaldolase / glucose-6-phosphate isomerase: WPS_13960.

Glycolysis (Embden-Meyerhof pathway), glucose => pyruvate (module M00001, complete in this genome)
(1) alpha-D-Glucose => alpha-D-Glucose 6-phosphate. ATP + alpha-D-Glucose <=> ADP + alpha-D-Glucose 6-phosphate (R01786, EC 2.7.1.2). Catalysed by glucokinase: glkA (WPS_04080).
(2) alpha-D-Glucose 6-phosphate <=> D-Fructose 6-phosphate. Reaction R13199 (WPS_13960), as in step 9 of module M00004.
(3) D-Fructose 6-phosphate => D-Fructose 1,6-bisphosphate. ATP + D-Fructose 6-phosphate <=> ADP + D-Fructose 1,6-bisphosphate (R00756, EC 2.7.1.11). Catalysed by ATP-dependent phosphofructokinase / diphosphate-dependent phosphofructokinase: pfp (WPS_18780).
(4) D-Fructose 1,6-bisphosphate <=> Glycerone phosphate + D-Glyceraldehyde 3-phosphate. Reaction R01068 (WPS_33790, fbaB), as in step 5 of module M00165.
(5) Glycerone phosphate <=> D-Glyceraldehyde 3-phosphate. Reaction R01015 (tpiA), as in step 4 of module M00165.
(6) D-Glyceraldehyde 3-phosphate <=> 3-Phospho-D-glyceroyl phosphate. Reaction R01061 (WPS_29800), as in step 3 of module M00165.
(7) 3-Phospho-D-glyceroyl phosphate <=> 3-Phospho-D-glycerate. Reaction R01512 (pgk), as in step 2 of module M00165.
(8) 3-Phospho-D-glycerate <=> 2-Phospho-D-glycerate. 2-Phospho-D-glycerate <=> 3-Phospho-D-glycerate (R01518, EC 5.4.2.11, 5.4.2.12). Catalysed by 2,3-bisphosphoglycerate-independent phosphoglycerate mutase: gpmI (WPS_29840); 2,3-bisphosphoglycerate-dependent phosphoglycerate mutase: WPS_18850.
(9) 2-Phospho-D-glycerate <=> Phosphoenolpyruvate. 2-Phospho-D-glycerate <=> Phosphoenolpyruvate + H2O (R00658, EC 4.2.1.11). Catalysed by enolase 1/2/3: eno (WPS_30610).
(10) Phosphoenolpyruvate => Pyruvate. ATP + Pyruvate <=> ADP + Phosphoenolpyruvate (R00200, EC 2.7.1.40). Catalysed by pyruvate kinase: WPS_23250.

Citrate cycle (TCA cycle, Krebs cycle) (module M00009, complete in this genome)
(1) Acetyl-CoA + Oxaloacetate <=> Citrate. Citrate + CoA <=> Acetyl-CoA + H2O + Oxaloacetate (R00351, EC 2.3.3.1, 2.3.3.5). Catalysed by citrate synthase: gltA (WPS_19050), WPS_31940.
(2) Citrate => Isocitrate. Citrate <=> cis-Aconitate + H2O (R01325, EC 4.2.1.3). Catalysed by aconitate hydratase: WPS_04540. Then: Isocitrate <=> cis-Aconitate + H2O (R01900, EC 4.2.1.3). Catalysed by aconitate hydratase: WPS_04540. Alternatively: Citrate <=> Isocitrate (R01324, EC 4.2.1.3). Catalysed by aconitate hydratase: WPS_04540.
(3) Isocitrate => 2-Oxoglutarate. Isocitrate + NADP+ <=> Oxalosuccinate + NADPH + H+ (R01899, EC 1.1.1.42). Catalysed by isocitrate dehydrogenase: WPS_18790. Then: Oxalosuccinate <=> 2-Oxoglutarate + CO2 (R00268, EC 1.1.1.42). Catalysed by isocitrate dehydrogenase: WPS_18790. Alternatively: Isocitrate + NADP+ <=> 2-Oxoglutarate + CO2 + NADPH + H+ (R00267, EC 1.1.1.42). Catalysed by isocitrate dehydrogenase: WPS_18790.
(4) 2-Oxoglutarate + Enzyme N6-(lipoyl)lysine => [Dihydrolipoyllysine-residue succinyltransferase] S-succinyldihydrolipoyllysine. 2-Oxoglutarate + Thiamin diphosphate <=> 3-Carboxy-1-hydroxypropyl-ThPP + CO2 (R00621, EC 1.2.4.2). Catalysed by multifunctional 2-oxoglutarate metabolism enzyme: kgd (WPS_33320). Then: 3-Carboxy-1-hydroxypropyl-ThPP + Enzyme N6-(lipoyl)lysine <=> [Dihydrolipoyllysine-residue succinyltransferase] S-succinyldihydrolipoyllysine + Thiamin diphosphate (R03316, EC 1.2.4.2). Catalysed by multifunctional 2-oxoglutarate metabolism enzyme: kgd. Alternatively: 2-Oxoglutarate + Enzyme N6-(lipoyl)lysine <=> [Dihydrolipoyllysine-residue succinyltransferase] S-succinyldihydrolipoyllysine + CO2 (R01700, EC 1.2.4.2). Catalysed by multifunctional 2-oxoglutarate metabolism enzyme: kgd.
(5) [Dihydrolipoyllysine-residue succinyltransferase] S-succinyldihydrolipoyllysine => Succinyl-CoA + Enzyme N6-(dihydrolipoyl)lysine. Succinyl-CoA + Enzyme N6-(dihydrolipoyl)lysine <=> CoA + [Dihydrolipoyllysine-residue succinyltransferase] S-succinyldihydrolipoyllysine (R02570, EC 2.3.1.61). Catalysed by 2-oxoglutarate dehydrogenase E2 component (dihydrolipoamide succinyltransferase): sucB (WPS_18060), WPS_25380; multifunctional 2-oxoglutarate metabolism enzyme: kgd.
(6) Enzyme N6-(dihydrolipoyl)lysine => Enzyme N6-(lipoyl)lysine. Enzyme N6-(dihydrolipoyl)lysine + NAD+ <=> Enzyme N6-(lipoyl)lysine + NADH + H+ (R07618, EC 1.8.1.4). Catalysed by dihydrolipoyl dehydrogenase: WPS_07000.
  Alternative to steps 4-5: 2-Oxoglutarate <=> Succinyl-CoA. 2 Reduced ferredoxin + Succinyl-CoA + CO2 + 2 H+ <=> 2 Oxidized ferredoxin + 2-Oxoglutarate + CoA (R01197, EC 1.2.7.11, 1.2.7.3). Catalysed by 2-oxoglutarate/2-oxoacid ferredoxin oxidoreductase subunit alpha: porA (WPS_19150); 2-oxoglutarate/2-oxoacid ferredoxin oxidoreductase subunit beta: WPS_19140.
(7) Succinyl-CoA <=> Succinate. ATP + Succinate + CoA <=> ADP + Orthophosphate + Succinyl-CoA (R00405, EC 6.2.1.5). Catalysed by succinyl-CoA synthetase alpha subunit: WPS_29030; succinyl-CoA synthetase beta subunit: sucC (WPS_29040).
(8) Succinate <=> Fumarate. Quinone + Succinate <=> Hydroquinone + Fumarate (R02164, EC 1.3.5.1). Catalysed by succinate dehydrogenase flavoprotein subunit: WPS_19830; succinate dehydrogenase iron-sulfur subunit: WPS_19840; succinate dehydrogenase cytochrome b subunit: WPS_19850.
(9) Fumarate <=> (S)-Malate. (S)-Malate <=> Fumarate + H2O (R01082, EC 4.2.1.2). Catalysed by fumarate hydratase subunit alpha: WPS_25270; fumarate hydratase subunit beta: WPS_25280; fumarate hydratase, class II: fum (WPS_24120).
(10) (S)-Malate => Oxaloacetate. (S)-Malate + Quinone <=> Oxaloacetate + Hydroquinone (R00361, EC 1.1.5.4). Catalysed by malate dehydrogenase (quinone): mqo (WPS_09730).

Glycine cleavage system (module M00621, complete in this genome)
(1) Glycine + Lipoylprotein <=> [Protein]-S8-aminomethyldihydrolipoyllysine + CO2 (R03425, EC 1.4.4.2). Catalysed by glycine cleavage system P protein (glycine dehydrogenase) subunit 1: gcvPA (WPS_06260); glycine cleavage system P protein (glycine dehydrogenase) subunit 2: gcvPB (WPS_06270).
(2) [Protein]-S8-aminomethyldihydrolipoyllysine + Tetrahydrofolate <=> Dihydrolipoylprotein + 5,10-Methylenetetrahydrofolate + Ammonia (R04125, EC 2.1.2.10). Catalysed by glycine cleavage system T protein (aminomethyltransferase): gcvT (WPS_06240).
(3) Dihydrolipoylprotein => Lipoylprotein. Dihydrolipoylprotein + NAD+ <=> Lipoylprotein + NADH + H+ (R03815, EC 1.8.1.4). Catalysed by dihydrolipoyl dehydrogenase: WPS_07000.
(4) From the substrate of step 2: Glycine + Tetrahydrofolate => Ammonia + 5,10-Methylenetetrahydrofolate. Glycine + Tetrahydrofolate + NAD+ <=> 5,10-Methylenetetrahydrofolate + Ammonia + CO2 + NADH + H+ (R01221, EC 1.4.1.27). Catalysed by glycine cleavage system P protein (glycine dehydrogenase) subunit 1: gcvPA; glycine cleavage system P protein (glycine dehydrogenase) subunit 2: gcvPB; dihydrolipoyl dehydrogenase: WPS_07000; glycine cleavage system T protein (aminomethyltransferase): gcvT; glycine cleavage system H protein: gcvH (WPS_06250).

Cysteine biosynthesis, serine => cysteine (module M00021, complete in this genome)
(1) L-Serine => O-Acetyl-L-serine. L-Serine + Acetyl-CoA <=> O-Acetyl-L-serine + CoA (R00586, EC 2.3.1.30). Catalysed by serine O-acetyltransferase: WPS_02760.
(2) O-Acetyl-L-serine + Hydrogen sulfide => L-Cysteine. O-Acetyl-L-serine + Hydrogen sulfide <=> L-Cysteine + Acetate (R00897, EC 2.5.1.47). Catalysed by cysteine synthase: cysM_1 (WPS_13860), cysM_2 (WPS_23450), cysK (WPS_24750).

Reductive citrate cycle (Arnon-Buchanan cycle) (module M00173, partly present)
(1) Acetyl-CoA <=> Pyruvate. 2 Reduced ferredoxin + Acetyl-CoA + CO2 + 2 H+ <=> 2 Oxidized ferredoxin + Pyruvate + CoA (R01196, EC 1.2.7.11). Catalysed by 2-oxoglutarate/2-oxoacid ferredoxin oxidoreductase subunit alpha: porA; 2-oxoglutarate/2-oxoacid ferredoxin oxidoreductase subunit beta: WPS_19140.
(2) Pyruvate => Phosphoenolpyruvate. ATP + Pyruvate + Orthophosphate <=> AMP + Phosphoenolpyruvate + Diphosphate (R00206, EC 2.7.9.1). Catalysed by pyruvate, orthophosphate dikinase: WPS_08400.
(3) Phosphoenolpyruvate => Oxaloacetate. Orthophosphate + Oxaloacetate <=> H2O + Phosphoenolpyruvate + CO2 (R00345, EC 4.1.1.31). Catalysed by phosphoenolpyruvate carboxylase: ppc (WPS_26910).
(4) Oxaloacetate <=> (S)-Malate. Reaction R00342. No gene is listed for this step.
(5) (S)-Malate <=> Fumarate. Reaction R01082 (WPS_25270, WPS_25280, fum), as in step 9 of module M00009.
(6) Fumarate <=> Succinate. Reaction R02164 (WPS_19830, WPS_19840, WPS_19850), as in step 8 of module M00009.
(7) Succinate <=> Succinyl-CoA. Reaction R00405 (WPS_29030, sucC), as in step 7 of module M00009.
(8) Succinyl-CoA <=> 2-Oxoglutarate. Reaction R01197 (porA, WPS_19140), as in the alternative to steps 4-5 of module M00009.
(9) 2-Oxoglutarate <=> Isocitrate. Reaction R00267 (WPS_18790), as in step 3 of module M00009.
(10) Isocitrate => cis-Aconitate. Reaction R01900 (WPS_04540), as in step 2 of module M00009.
(11) cis-Aconitate => Citrate. Reaction R01325 (WPS_04540), as in step 2 of module M00009.
(12) Citrate => (3S)-Citryl-CoA. Reaction R01322. No gene is listed for this step.
(13) (3S)-Citryl-CoA => Oxaloacetate + Acetyl-CoA. Reaction R00354. No gene is listed for this step.

Photorespiration (module M00532, partly present)
(1) D-Ribulose 1,5-bisphosphate => 2-Phosphoglycolate + 3-Phospho-D-glycerate. D-Ribulose 1,5-bisphosphate + Oxygen <=> 3-Phospho-D-glycerate + 2-Phosphoglycolate (R03140, EC 4.1.1.39). Catalysed by ribulose-bisphosphate carboxylase large chain: cbbL; ribulose-bisphosphate carboxylase small chain: WPS_15580.
(2) 2-Phosphoglycolate => Glycolate. Reaction R01334. No gene is listed for this step.
(3) Glycolate + Oxygen => Glyoxylate + Hydrogen peroxide. Reaction R00475. No gene is listed for this step.
(4) Hydrogen peroxide => Oxygen. 2 Hydrogen peroxide <=> Oxygen + 2 H2O (R00009, EC 1.11.1.6). Catalysed by catalase: WPS_20520.
(5) From the product of step 3: Glyoxylate + L-Glutamate => 2-Oxoglutarate + Glycine. Glycine + 2-Oxoglutarate <=> Glyoxylate + L-Glutamate (R00372, EC 2.6.1.44). Catalysed by alanine-glyoxylate transaminase / serine-glyoxylate transaminase / serine-pyruvate transaminase: WPS_34300.
  Alternative to step 5: Glyoxylate => Glycine. L-Alanine + Glyoxylate <=> Pyruvate + Glycine (R00369, EC 2.6.1.44). Catalysed by alanine-glyoxylate transaminase / serine-glyoxylate transaminase / serine-pyruvate transaminase: WPS_34300.
(6) Glycine => L-Serine. 5,10-Methylenetetrahydrofolate + Glycine + H2O <=> Tetrahydrofolate + L-Serine (R00945, EC 2.1.2.1). Catalysed by glycine hydroxymethyltransferase: glyA (WPS_34500).
(7) L-Serine + Glyoxylate <=> Hydroxypyruvate + Glycine (R00588, EC 2.6.1.45). Catalysed by alanine-glyoxylate transaminase / serine-glyoxylate transaminase / serine-pyruvate transaminase: WPS_34300.
(8) Hydroxypyruvate => D-Glycerate. Reaction R01388 or R01392. No gene is listed for this step.
(9) D-Glycerate => 3-Phospho-D-glycerate. Reaction R01514. No gene is listed for this step.
(10) From the product of step 7: Glycine => Ammonia. Reaction R01221 (gcvPA, gcvPB, WPS_07000, gcvT, gcvH), as in step 4 of module M00621.

Glyoxylate cycle (module M00012, partly present)
(1) Acetyl-CoA + Oxaloacetate <=> Citrate. Reaction R00351 (gltA, WPS_31940), as in step 1 of module M00009.
(2) Citrate => cis-Aconitate. Reaction R01325 (WPS_04540), as in step 2 of module M00009.
(3) cis-Aconitate => Isocitrate. Reaction R01900 (WPS_04540), as in step 2 of module M00009.
(4) Isocitrate => Glyoxylate. Isocitrate <=> Succinate + Glyoxylate (R00479, EC 4.1.3.1). Catalysed by isocitrate/methylisocitrate lyase: WPS_21200.
(5) Acetyl-CoA + Glyoxylate <=> (S)-Malate. (S)-Malate + CoA <=> Acetyl-CoA + H2O + Glyoxylate (R00472, EC 2.3.3.9). Catalysed by malate synthase: aceB (WPS_14670).
(6) (S)-Malate <=> Oxaloacetate. Reaction R00342. No gene is listed for this step.

Further reactions
  Acetyl-CoA => Malonyl-CoA. ATP + Acetyl-CoA + HCO3- <=> ADP + Orthophosphate + Malonyl-CoA (R00742, EC 6.4.1.2). Catalysed by acetyl-CoA carboxylase, biotin carboxylase subunit: accC (WPS_23360); acetyl-CoA carboxylase carboxyl transferase subunit alpha: accA (WPS_22280); acetyl-CoA carboxylase carboxyl transferase subunit beta: accD (WPS_22290); acetyl-CoA carboxylase biotin carboxyl carrier protein: WPS_23370, WPS_34770; acetyl-CoA/propionyl-CoA/long-chain acyl-CoA carboxylase, biotin carboxylase, biotin carboxyl carrier protein: WPS_13500.
  Propanoyl-CoA => (S)-Methylmalonyl-CoA. ATP + Propanoyl-CoA + HCO3- <=> ADP + Orthophosphate + (S)-Methylmalonyl-CoA (R01859, EC 6.4.1.3). Catalysed by acetyl-CoA/propionyl-CoA/long-chain acyl-CoA carboxylase, biotin carboxylase, biotin carboxyl carrier protein: WPS_13500.
  (S)-Methylmalonyl-CoA => (R)-Methylmalonyl-CoA. (R)-Methylmalonyl-CoA <=> (S)-Methylmalonyl-CoA (R02765, EC 5.1.99.1). Catalysed by methylmalonyl-CoA/ethylmalonyl-CoA epimerase: mceE (WPS_13440).
  (R)-Methylmalonyl-CoA <=> Succinyl-CoA (R00833, EC 5.4.99.2). Catalysed by methylmalonyl-CoA mutase, N-terminal domain: WPS_13450, WPS_31170.
  Crotonoyl-CoA <=> (S)-3-Hydroxybutanoyl-CoA. (S)-3-Hydroxybutanoyl-CoA <=> Crotonoyl-CoA + H2O (R03026, EC 4.2.1.150). Catalysed by short-chain-enoyl-CoA hydratase: WPS_15070, WPS_25220.
  (S)-3-Hydroxybutanoyl-CoA <=> Acetoacetyl-CoA. (S)-3-Hydroxybutanoyl-CoA + NAD+ <=> Acetoacetyl-CoA + NADH + H+ (R01975, EC 1.1.1.35). Catalysed by 3-hydroxyacyl-CoA dehydrogenase: WPS_09300, WPS_31470.
  Acetoacetyl-CoA <=> Acetyl-CoA. 2 Acetyl-CoA <=> CoA + Acetoacetyl-CoA (R00238, EC 2.3.1.16, 2.3.1.9). Catalysed by acetyl-CoA C-acetyltransferase: WPS_05610, WPS_09310, WPS_29090.
  (2S)-Ethylmalonyl-CoA <=> (2R)-Ethylmalonyl-CoA (R09979, EC 5.1.99.1). Catalysed by methylmalonyl-CoA/ethylmalonyl-CoA epimerase: mceE.
  (S)-Malate <=> Pyruvate. (S)-Malate + NAD+ <=> Pyruvate + CO2 + NADH + H+ (R00214, EC 1.1.1.38). Catalysed by malate dehydrogenase (oxaloacetate-decarboxylating): WPS_09040.
  Acetate => Acetyl-CoA. ATP + Acetate + CoA <=> AMP + Diphosphate + Acetyl-CoA (R00235, EC 6.2.1.1). Catalysed by acetyl-CoA synthetase: WPS_04340, WPS_09960, WPS_22430.
  10-Formyltetrahydrofolate => 5,10-Methenyltetrahydrofolate. 5,10-Methenyltetrahydrofolate + H2O <=> 10-Formyltetrahydrofolate + H+ (R01655, EC 3.5.4.9). Catalysed by methylenetetrahydrofolate dehydrogenase (NADP+) / methenyltetrahydrofolate cyclohydrolase: folD (WPS_10260).
  5,10-Methenyltetrahydrofolate => 5,10-Methylenetetrahydrofolate. 5,10-Methylenetetrahydrofolate + NADP+ <=> 5,10-Methenyltetrahydrofolate + NADPH (R01220, EC 1.5.1.5). Catalysed by methylenetetrahydrofolate dehydrogenase (NADP+) / methenyltetrahydrofolate cyclohydrolase: folD.
  5,10-Methylenetetrahydrofolate => 5-Methyltetrahydrofolate. 5-Methyltetrahydrofolate + NAD+ <=> 5,10-Methylenetetrahydrofolate + NADH + H+ (R07168, EC 1.5.1.54). Catalysed by methylenetetrahydrofolate reductase (NADH): WPS_28520.
  Propanoyl-CoA => Propenoyl-CoA. Electron-transferring flavoprotein + Propanoyl-CoA <=> Reduced electron-transferring flavoprotein + Propenoyl-CoA (R04432, EC 1.3.8.1). Catalysed by butyryl-CoA dehydrogenase: WPS_29070.
  3-Oxopropanoate => Acetyl-CoA. 3-Oxopropanoate + CoA + NAD+ <=> Acetyl-CoA + CO2 + NADH + H+ (R00705, EC 1.2.1.18, 1.2.1.27). Catalysed by malonate-semialdehyde dehydrogenase (acetylating) / methylmalonate-semialdehyde dehydrogenase: mmsA-1 (WPS_18490).
  3-Oxopropanoate => Acetyl-CoA. 3-Oxopropanoate + CoA + NADP+ <=> Acetyl-CoA + CO2 + NADPH + H+ (R00706, EC 1.2.1.18). Catalysed by malonate-semialdehyde dehydrogenase (acetylating) / methylmalonate-semialdehyde dehydrogenase: mmsA-1.
  Oxaloacetate => Phosphoenolpyruvate. ATP + Oxaloacetate <=> ADP + Phosphoenolpyruvate + CO2 (R00341, EC 4.1.1.49). Catalysed by phosphoenolpyruvate carboxykinase (ATP): pckA2 (WPS_18940).
  3-Phospho-D-glycerate => 3-Phosphonooxypyruvate. 3-Phospho-D-glycerate + NAD+ <=> 3-Phosphonooxypyruvate + NADH + H+ (R01513, EC 1.1.1.95). Catalysed by D-3-phosphoglycerate dehydrogenase / 2-oxoglutarate reductase: WPS_33760.
  D-Ribose 5-phosphate <=> 5-Phospho-alpha-D-ribose 1-diphosphate. ATP + D-Ribose 5-phosphate <=> AMP + 5-Phospho-alpha-D-ribose 1-diphosphate (R01049, EC 2.7.6.1). Catalysed by ribose-phosphate pyrophosphokinase: prs (WPS_31070).
  2-Oxoglutarate <=> L-Glutamate. L-Glutamate + NADP+ + H2O <=> 2-Oxoglutarate + Ammonia + NADPH + H+ (R00248, EC 1.4.1.3). Catalysed by glutamate dehydrogenase (NAD(P)+): gdhA (WPS_06910).
  (Z)-But-2-ene-1,2,3-tricarboxylate <=> (2S,3R)-3-Hydroxybutane-1,2,3-tricarboxylate. (2S,3R)-3-Hydroxybutane-1,2,3-tricarboxylate <=> (Z)-But-2-ene-1,2,3-tricarboxylate + H2O (R04425, EC 4.2.1.99). Catalysed by aconitate hydratase A / 2-methylisocitrate dehydratase: WPS_04540.
  D-Glyceraldehyde => D-Glycerate. D-Glyceraldehyde + H2O + Oxidized ferredoxin <=> D-Glycerate + H+ + Reduced ferredoxin (R08571, EC 1.2.7.5). Catalysed by aldehyde:ferredoxin oxidoreductase: WPS_18900.
  Pyruvate => Acetyl-CoA. Pyruvate + CoA + NAD+ <=> Acetyl-CoA + CO2 + NADH + H+ (R00209, EC 1.2.1.104). Catalysed by pyruvate dehydrogenase E1 component: aceE (WPS_07090); dihydrolipoyl dehydrogenase: WPS_07000; pyruvate dehydrogenase E2 component (dihydrolipoyllysine-residue acetyltransferase): pdhB (WPS_07080), aceF (WPS_10040).
  Butanoyl-CoA => Crotonoyl-CoA. Butanoyl-CoA + FAD <=> FADH2 + Crotonoyl-CoA (R01175, EC 1.3.8.1). Catalysed by butyryl-CoA dehydrogenase: WPS_29070.
  (S)-3-Hydroxybutanoyl-CoA <=> Acetoacetyl-CoA. (S)-3-Hydroxybutanoyl-CoA + NADP+ <=> Acetoacetyl-CoA + NADPH + H+ (R01976, EC 1.1.1.157). Catalysed by 3-hydroxybutyryl-CoA dehydrogenase: WPS_26900, WPS_29080.
  2-Oxoglutarate => Succinyl-CoA. 2-Oxoglutarate + CoA + NAD+ <=> Succinyl-CoA + CO2 + NADH + H+ (R08549, EC 1.2.1.105). Catalysed by dihydrolipoyl dehydrogenase: WPS_07000; 2-oxoglutarate dehydrogenase E2 component (dihydrolipoamide succinyltransferase): sucB, WPS_25380; multifunctional 2-oxoglutarate metabolism enzyme: kgd.
  alpha-D-Glucose 6-phosphate <=> beta-D-Fructose 6-phosphate (R02740, EC 5.3.1.9). Catalysed by transaldolase / glucose-6-phosphate isomerase: WPS_13960.
  L-Serine => Ammonia + Pyruvate. L-Serine <=> Pyruvate + Ammonia (R00220, EC 4.3.1.17, 4.3.1.19). Catalysed by L-serine dehydratase: sdaA (WPS_05680); threonine dehydratase: WPS_05180, WPS_12780.
  Formate => CO2. Formate + NAD+ <=> H+ + CO2 + NADH (R00519, EC 1.17.1.9). Catalysed by formate dehydrogenase major subunit: WPS_01320; formate dehydrogenase iron-sulfur subunit: WPS_01330.
  D-Gluconic acid => 6-Phospho-D-gluconate. ATP + D-Gluconic acid <=> ADP + 6-Phospho-D-gluconate (R01737, EC 2.7.1.12). Catalysed by gluconokinase: WPS_34280.

Other genes on the map
  WPS_05140: glucose dehydrogenase [K22969; EC 1.1.1.47]

Modules complete in this genome
  Cysteine biosynthesis, serine => cysteine (M00021)
  Citrate cycle, first carbon oxidation, oxaloacetate => 2-oxoglutarate (M00010)
  Citrate cycle, second carbon oxidation, 2-oxoglutarate => oxaloacetate (M00011)
  Glycolysis, core module involving three-carbon compounds (M00002)
  Pentose phosphate pathway (Pentose phosphate cycle) (M00004)
  PRPP biosynthesis, ribose-5P => PRPP (M00005)
  Pentose phosphate pathway, oxidative phase, glucose-6P => ribulose-5P (M00006)
  Glycolysis (Embden-Meyerhof pathway), glucose => pyruvate (M00001)
  Pentose phosphate pathway, non-oxidative phase, fructose-6P => ribose-5P (M00007)
  Citrate cycle (TCA cycle, Krebs cycle) (M00009)
  Glycine cleavage system (M00621)
  Pyruvate oxidation, pyruvate => acetyl-CoA (M00307)
  Reductive pentose phosphate cycle (Calvin cycle) (M00165)
